# Biosynthesis of secondary metabolites - Salinivibrio kushneri (part 2 of 3)
KEGG pathway sks01110
Organism: Salinivibrio kushneri (Prokaryotes > Bacteria > other Gammaproteobacteria > Salinivibrio)
Projected from a reference pathway through KEGG orthologs, so not all of it need apply to this organism.

## Threonine biosynthesis, aspartate => homoserine => threonine (module M00018, complete in this genome)
3) L-Aspartate 4-semialdehyde <=> L-Homoserine. L-Homoserine + NAD+ <=> L-Aspartate 4-semialdehyde + NADH + H+ (R01773, EC 1.1.1.3). Catalysed by bifunctional aspartokinase / homoserine dehydrogenase 1: thrA; bifunctional aspartokinase / homoserine dehydrogenase 2: FCN78_01150. Alternatively: L-Homoserine + NADP+ <=> L-Aspartate 4-semialdehyde + NADPH + H+ (R01775, EC 1.1.1.3). Catalysed by bifunctional aspartokinase / homoserine dehydrogenase 1: thrA; bifunctional aspartokinase / homoserine dehydrogenase 2: FCN78_01150.
4) L-Homoserine <=> O-Phospho-L-homoserine. ATP + L-Homoserine <=> ADP + O-Phospho-L-homoserine (R01771, EC 2.7.1.39). Catalysed by homoserine kinase: thrB (FCN78_02580).
5) O-Phospho-L-homoserine <=> L-Threonine. O-Phospho-L-homoserine + H2O <=> L-Threonine + Orthophosphate (R01466, EC 4.2.3.1). Catalysed by threonine synthase: thrC (FCN78_02585).

## Leucine biosynthesis, 2-oxoisovalerate => 2-oxoisocaproate (module M00432, complete in this genome)
1) 3-Methyl-2-oxobutanoic acid + Acetyl-CoA <=> alpha-Isopropylmalate. alpha-Isopropylmalate + CoA <=> Acetyl-CoA + 3-Methyl-2-oxobutanoic acid + H2O (R01213, EC 2.3.3.13). Catalysed by 2-isopropylmalate synthase: leuA (FCN78_11340).
2) alpha-Isopropylmalate <=> (2R,3S)-3-Isopropylmalate. alpha-Isopropylmalate <=> 2-Isopropylmaleate + H2O (R03968, EC 4.2.1.33). Catalysed by 3-isopropylmalate/(R)-2-methylmalate dehydratase large subunit: leuC (FCN78_11350); 3-isopropylmalate/(R)-2-methylmalate dehydratase small subunit: leuD (FCN78_11355). Then: (2R,3S)-3-Isopropylmalate <=> 2-Isopropylmaleate + H2O (R04001, EC 4.2.1.33). Catalysed by 3-isopropylmalate/(R)-2-methylmalate dehydratase large subunit: leuC; 3-isopropylmalate/(R)-2-methylmalate dehydratase small subunit: leuD.
3) (2R,3S)-3-Isopropylmalate => 4-Methyl-2-oxopentanoate. (2R,3S)-3-Isopropylmalate + NAD+ <=> (2S)-2-Isopropyl-3-oxosuccinate + NADH + H+ (R04426, EC 1.1.1.85). Catalysed by 3-isopropylmalate dehydrogenase: leuB (FCN78_11345). Then: 4-Methyl-2-oxopentanoate + CO2 <=> (2S)-2-Isopropyl-3-oxosuccinate (R01652). Non-enzymatic.

## dTDP-L-Rha biosynthesis, Glc-1P => dTDP-L-Rha (module M00793, complete in this genome)
1) D-Glucose 1-phosphate <=> dTDP-glucose. dTTP + D-Glucose 1-phosphate <=> Diphosphate + dTDP-glucose (R02328, EC 2.7.7.24). Catalysed by glucose-1-phosphate thymidylyltransferase: rfbA (FCN78_08545), rfbA (FCN78_08645).
2) dTDP-glucose <=> dTDP-4-oxo-6-deoxy-D-glucose. dTDP-glucose <=> dTDP-4-oxo-6-deoxy-D-glucose + H2O (R06513, EC 4.2.1.46). Catalysed by dTDP-glucose 4,6-dehydratase: rfbB (FCN78_08550), rfbB (FCN78_08650).
3) dTDP-4-oxo-6-deoxy-D-glucose <=> dTDP-4-dehydro-beta-L-rhamnose (R06514, EC 5.1.3.13). Catalysed by dTDP-4-dehydrorhamnose 3,5-epimerase: rfbC (FCN78_08535), rfbC (FCN78_08635).
4) dTDP-4-dehydro-beta-L-rhamnose <=> dTDP-L-rhamnose. dTDP-L-rhamnose + NADP+ <=> dTDP-4-dehydro-beta-L-rhamnose + NADPH + H+ (R02777, EC 1.1.1.133). Catalysed by dTDP-4-dehydrorhamnose reductase: rfbD (FCN78_08540), rfbD (FCN78_08640).

## Phenylalanine biosynthesis, chorismate => phenylpyruvate => phenylalanine (module M00024, complete in this genome)
1) Chorismate <=> Prephenate (R01715, EC 5.4.99.5). Catalysed by chorismate mutase / prephenate dehydratase: pheA (FCN78_03015); chorismate mutase / prephenate dehydrogenase: tyrA (FCN78_03005).
2) Prephenate <=> Phenylpyruvate. Prephenate <=> Phenylpyruvate + H2O + CO2 (R01373, EC 4.2.1.51). Catalysed by chorismate mutase / prephenate dehydratase: pheA.
3) Phenylpyruvate <=> L-Phenylalanine. L-Phenylalanine + 2-Oxoglutarate <=> Phenylpyruvate + L-Glutamate (R00694, EC 2.6.1.1, 2.6.1.57, 2.6.1.9). Catalysed by aspartate aminotransferase: FCN78_13280; histidinol-phosphate aminotransferase: FCN78_08945; aromatic-amino-acid transaminase: FCN78_07590.

## Cysteine biosynthesis, serine => cysteine (module M00021, complete in this genome)
1) L-Serine <=> O-Acetyl-L-serine. L-Serine + Acetyl-CoA <=> O-Acetyl-L-serine + CoA (R00586, EC 2.3.1.30). Catalysed by serine O-acetyltransferase: cysE (FCN78_01025).
2) O-Acetyl-L-serine + Hydrogen sulfide <=> L-Cysteine. O-Acetyl-L-serine + Hydrogen sulfide <=> L-Cysteine + Acetate (R00897, EC 2.5.1.47). Catalysed by cysteine synthase: cysK (FCN78_03835), FCN78_04355.

## C10-C20 isoprenoid biosynthesis, bacteria (module M00364, complete in this genome)
1) Dimethylallyl diphosphate + Isopentenyl diphosphate <=> Geranyl diphosphate. Dimethylallyl diphosphate + Isopentenyl diphosphate <=> Diphosphate + Geranyl diphosphate (R01658, EC 2.5.1.1). Catalysed by farnesyl diphosphate synthase: ispA (FCN78_03515).
2) Geranyl diphosphate + Isopentenyl diphosphate <=> trans,trans-Farnesyl diphosphate. Geranyl diphosphate + Isopentenyl diphosphate <=> Diphosphate + trans,trans-Farnesyl diphosphate (R02003, EC 2.5.1.10). Catalysed by farnesyl diphosphate synthase: ispA.
3) trans,trans-Farnesyl diphosphate + Isopentenyl diphosphate <=> Geranylgeranyl diphosphate. Reaction R02061. No gene is listed for this step.

## Lysine biosynthesis, DAP aminotransferase pathway, aspartate => lysine (module M00527, partly present)
1) L-Aspartate <=> 4-Phospho-L-aspartate. Reaction R00480 (lysC, FCN78_15320, thrA, FCN78_01150), as in step 1 of module M00018.
2) 4-Phospho-L-aspartate <=> L-Aspartate 4-semialdehyde. Reaction R02291 (asd, FCN78_09520), as in step 2 of module M00018.
3) L-Aspartate 4-semialdehyde <=> (2S,4S)-4-Hydroxy-2,3,4,5-tetrahydrodipicolinate. L-Aspartate 4-semialdehyde + Pyruvate <=> (2S,4S)-4-Hydroxy-2,3,4,5-tetrahydrodipicolinate + H2O (R10147, EC 4.3.3.7). Catalysed by 4-hydroxy-tetrahydrodipicolinate synthase: dapA (FCN78_03765).
4) (2S,4S)-4-Hydroxy-2,3,4,5-tetrahydrodipicolinate <=> 2,3,4,5-Tetrahydrodipicolinate. 2,3,4,5-Tetrahydrodipicolinate + NAD+ + H2O <=> (2S,4S)-4-Hydroxy-2,3,4,5-tetrahydrodipicolinate + NADH + H+ (R04198, EC 1.17.1.8). Catalysed by 4-hydroxy-tetrahydrodipicolinate reductase: dapB (FCN78_10780). Alternatively: 2,3,4,5-Tetrahydrodipicolinate + NADP+ + H2O <=> (2S,4S)-4-Hydroxy-2,3,4,5-tetrahydrodipicolinate + NADPH + H+ (R04199, EC 1.17.1.8). Catalysed by 4-hydroxy-tetrahydrodipicolinate reductase: dapB.
5) 2,3,4,5-Tetrahydrodipicolinate <=> LL-2,6-Diaminoheptanedioate. Reaction R07613. No gene is listed for this step.
6) LL-2,6-Diaminoheptanedioate <=> meso-2,6-Diaminoheptanedioate (R02735, EC 5.1.1.7). Catalysed by diaminopimelate epimerase: dapF (FCN78_12670).
7) meso-2,6-Diaminoheptanedioate <=> L-Lysine. meso-2,6-Diaminoheptanedioate <=> L-Lysine + CO2 (R00451, EC 4.1.1.20). Catalysed by diaminopimelate decarboxylase: lysA (FCN78_12675).

## Tryptophan biosynthesis, chorismate => tryptophan (module M00023, partly present)
1) Chorismate <=> Anthranilate. Chorismate + Ammonia <=> Anthranilate + Pyruvate + H2O (R00985, EC 4.1.3.27). Catalysed by anthranilate synthase component I: FCN78_05380; anthranilate synthase component II: FCN78_05375. Alternatively: Chorismate + L-Glutamine <=> Anthranilate + Pyruvate + L-Glutamate (R00986, EC 4.1.3.27). Catalysed by anthranilate synthase component I: FCN78_05380; anthranilate synthase component II: FCN78_05375.
2) Anthranilate <=> N-(5-Phospho-D-ribosyl)anthranilate. Reaction R01073. No gene is listed for this step.
3) N-(5-Phospho-D-ribosyl)anthranilate <=> 1-(2-Carboxyphenylamino)-1-deoxy-D-ribulose 5-phosphate (R03509, EC 5.3.1.24). Catalysed by indole-3-glycerol phosphate synthase / phosphoribosylanthranilate isomerase: trpCF (FCN78_05365).
4) 1-(2-Carboxyphenylamino)-1-deoxy-D-ribulose 5-phosphate <=> Indoleglycerol phosphate. 1-(2-Carboxyphenylamino)-1-deoxy-D-ribulose 5-phosphate <=> Indoleglycerol phosphate + CO2 + H2O (R03508, EC 4.1.1.48). Catalysed by indole-3-glycerol phosphate synthase / phosphoribosylanthranilate isomerase: trpCF.
5) Indoleglycerol phosphate <=> L-Tryptophan. L-Serine + Indoleglycerol phosphate <=> L-Tryptophan + D-Glyceraldehyde 3-phosphate + H2O (R02722, EC 4.2.1.20). Catalysed by tryptophan synthase alpha chain: trpA (FCN78_05355); tryptophan synthase beta chain: trpB (FCN78_05360).

## Pantothenate biosynthesis, valine/L-aspartate => pantothenate (module M00119, partly present)
1) L-Valine <=> 3-Methyl-2-oxobutanoic acid. Reaction R01214 (ilvE), as in step 5 of module M00019.
2) 3-Methyl-2-oxobutanoic acid <=> 2-Dehydropantoate. 5,10-Methylenetetrahydrofolate + 3-Methyl-2-oxobutanoic acid + H2O <=> Tetrahydrofolate + 2-Dehydropantoate (R01226, EC 2.1.2.11). Catalysed by 3-methyl-2-oxobutanoate hydroxymethyltransferase: panB (FCN78_02380).
3) 2-Dehydropantoate <=> (R)-Pantoate. (R)-Pantoate + NADP+ <=> 2-Dehydropantoate + NADPH + H+ (R02472, EC 1.1.1.169). Catalysed by 2-dehydropantoate 2-reductase: FCN78_03545.
4) New starting compound: L-Aspartate <=> beta-Alanine. L-Aspartate <=> beta-Alanine + CO2 (R00489, EC 4.1.1.11). Catalysed by aspartate 1-decarboxylase: panP (FCN78_06225).
5) (R)-Pantoate + beta-Alanine <=> Pantothenate. ATP + (R)-Pantoate + beta-Alanine <=> AMP + Diphosphate + Pantothenate (R02473, EC 6.3.2.1). Catalysed by pantoate--beta-alanine ligase: panC (FCN78_02385).

## Ornithine-ammonia cycle (module M00978, partly present)
1) Ammonia <=> L-Glutamine. ATP + L-Glutamate + Ammonia <=> ADP + Orthophosphate + L-Glutamine (R00253, EC 6.3.1.2). Catalysed by glutamine synthetase: FCN78_12530.
2) L-Glutamine <=> Carbamoyl phosphate. 2 ATP + L-Glutamine + HCO3- + H2O <=> 2 ADP + Orthophosphate + L-Glutamate + Carbamoyl phosphate (R00575, EC 6.3.5.5). Catalysed by carbamoyl-phosphate synthase large subunit: carB (FCN78_10770); carbamoyl-phosphate synthase small subunit: carA (FCN78_10775).
3) Carbamoyl phosphate <=> L-Citrulline. Carbamoyl phosphate + L-Ornithine <=> Orthophosphate + L-Citrulline (R01398, EC 2.1.3.3). Catalysed by ornithine carbamoyltransferase: argF (FCN78_01950), argF (FCN78_11160).
4) L-Citrulline <=> N-(L-Arginino)succinate. ATP + L-Citrulline + L-Aspartate <=> AMP + Diphosphate + N-(L-Arginino)succinate (R01954, EC 6.3.4.5). Catalysed by argininosuccinate synthase: FCN78_01185.
5) N-(L-Arginino)succinate <=> L-Arginine. N-(L-Arginino)succinate <=> Fumarate + L-Arginine (R01086, EC 4.3.2.1). Catalysed by argininosuccinate lyase / amino-acid N-acetyltransferase: argH (FCN78_01190).
6) L-Arginine <=> CO2 + Ammonia. Reaction R13308. No gene is listed for this step.

## Further reactions
- 3-Oxo-OPC8-CoA <=> OPC6-CoA. OPC6-CoA + Acetyl-CoA <=> CoA + 3-Oxo-OPC8-CoA (R07891, EC 2.3.1.16). Catalysed by acetyl-CoA acyltransferase: fadA (FCN78_00070), fadI (FCN78_09580).
- 3-Oxo-OPC6-CoA <=> OPC4-CoA. OPC4-CoA + Acetyl-CoA <=> CoA + 3-Oxo-OPC6-CoA (R07895, EC 2.3.1.16). Catalysed by acetyl-CoA acyltransferase: fadA, fadI.
- 3-Oxo-OPC4-CoA <=> (+)-7-Isojasmonic acid CoA. (+)-7-Isojasmonic acid CoA + Acetyl-CoA <=> CoA + 3-Oxo-OPC4-CoA (R07899, EC 2.3.1.16). Catalysed by acetyl-CoA acyltransferase: fadA, fadI.
- Acetyl-CoA <=> Acetoacetyl-CoA. 2 Acetyl-CoA <=> CoA + Acetoacetyl-CoA (R00238, EC 2.3.1.16, 2.3.1.9). Catalysed by acetyl-CoA C-acetyltransferase: FCN78_03130; acetyl-CoA acyltransferase: fadA, fadI.
- trans-Anhydromevalonate 5-phosphate <=> Isopentenyl phosphate. trans-Anhydromevalonate 5-phosphate <=> Isopentenyl phosphate + CO2 (R12895, EC 4.1.1.126). Catalysed by flavin prenyltransferase: FCN78_11495.
- 2-Phosphoglycolate <=> Glycolate. 2-Phosphoglycolate + H2O <=> Glycolate + Orthophosphate (R01334, EC 3.1.3.18). Catalysed by phosphoglycolate phosphatase: FCN78_01280, FCN78_08285, FCN78_14865.
- Glyoxylate + L-Glutamate <=> 2-Oxoglutarate + Glycine. Glycine + 2-Oxoglutarate <=> Glyoxylate + L-Glutamate (R00372, EC 2.6.1.44). Catalysed by alanine-glyoxylate transaminase / serine-glyoxylate transaminase / serine-pyruvate transaminase: FCN78_01640.
- Glycine <=> L-Serine. 5,10-Methylenetetrahydrofolate + Glycine + H2O <=> Tetrahydrofolate + L-Serine (R00945, EC 2.1.2.1). Catalysed by glycine hydroxymethyltransferase: FCN78_09990, FCN78_14265.
- L-Serine + Glyoxylate <=> Hydroxypyruvate + Glycine (R00588, EC 2.6.1.45). Catalysed by alanine-glyoxylate transaminase / serine-glyoxylate transaminase / serine-pyruvate transaminase: FCN78_01640.
- Hydroxypyruvate <=> D-Glycerate. D-Glycerate + NAD+ <=> Hydroxypyruvate + NADH + H+ (R01388, EC 1.1.1.29). Catalysed by glycerate dehydrogenase: FCN78_11400.
- Glycine <=> Ammonia. Glycine + Tetrahydrofolate + NAD+ <=> 5,10-Methylenetetrahydrofolate + Ammonia + CO2 + NADH + H+ (R01221, EC 1.4.1.27). Catalysed by glycine cleavage system P protein (glycine dehydrogenase): gcvP (FCN78_14275); dihydrolipoyl dehydrogenase: FCN78_01205, lpdA (FCN78_02235); glycine cleavage system T protein (aminomethyltransferase): gcvT (FCN78_14250); glycine cleavage system H protein: gcvH (FCN78_02655), gcvH (FCN78_14270).
- Anthraniloyl-CoA <=> 2-Methylquinolin-4-ol. Anthraniloyl-CoA + 2 Malonyl-CoA <=> 2-Methylquinolin-4-ol + 3 CO2 + 3 CoA (R12049, EC 2.3.1.-). Catalysed by acyl carrier protein: acpP (FCN78_08235).
- Indoleglycerol phosphate <=> Indole. Indoleglycerol phosphate <=> Indole + D-Glyceraldehyde 3-phosphate (R02340, EC 4.2.1.20). Catalysed by tryptophan synthase alpha chain: trpA; tryptophan synthase beta chain: trpB.
- L-Methionine <=> S-Adenosyl-L-methionine. Orthophosphate + Diphosphate + S-Adenosyl-L-methionine <=> ATP + L-Methionine + H2O (R00177, EC 2.5.1.6). Catalysed by S-adenosylmethionine synthetase: metK (FCN78_11005).
- Amylose <=> Starch (R02110, EC 2.4.1.18). Catalysed by 1,4-alpha-glucan branching enzyme: glgB (FCN78_13135).
- Starch <=> Maltodextrin. Starch + n H2O <=> (n+1) Maltodextrin (R11261, EC 3.2.1.68). Catalysed by isoamylase: FCN78_13160.
- Prephenate <=> L-Arogenate. Oxaloacetate + L-Arogenate <=> L-Aspartate + Prephenate (R01731, EC 2.6.1.57). Catalysed by aromatic-amino-acid transaminase: FCN78_07590.
- L-Arogenate <=> L-Phenylalanine. L-Arogenate <=> L-Phenylalanine + H2O + CO2 (R00691, EC 4.2.1.51). Catalysed by chorismate mutase / prephenate dehydratase: pheA.
- L-Glutamate + L-Cysteine => gamma-L-Glutamyl-L-cysteine. ATP + L-Glutamate + L-Cysteine <=> ADP + Orthophosphate + gamma-L-Glutamyl-L-cysteine (R00894, EC 6.3.2.2). Catalysed by glutamate---cysteine ligase: FCN78_02920.
- trans,trans-Farnesyl diphosphate <=> di-trans,poly-cis-Undecaprenyl diphosphate. trans,trans-Farnesyl diphosphate + 8 Isopentenyl diphosphate <=> di-trans,poly-cis-Undecaprenyl diphosphate + 8 Diphosphate (R06447, EC 2.5.1.31). Catalysed by undecaprenyl diphosphate synthase: FCN78_03270.
- trans,trans-Farnesyl diphosphate <=> all-trans-Octaprenyl diphosphate. trans,trans-Farnesyl diphosphate + 5 Isopentenyl diphosphate <=> all-trans-Octaprenyl diphosphate + 5 Diphosphate (R09248, EC 2.5.1.90). Catalysed by octaprenyl-diphosphate synthase: ispB (FCN78_11470).
- Acyl-carrier protein + Malonyl-CoA <=> Malonyl-[acyl-carrier protein]. Malonyl-CoA + Acyl-carrier protein <=> CoA + Malonyl-[acyl-carrier protein] (R01626, EC 2.3.1.39). Catalysed by [acyl-carrier-protein] S-malonyltransferase: fabD (FCN78_08245).
- Acetyl-CoA <=> Malonyl-CoA. ATP + Acetyl-CoA + HCO3- <=> ADP + Orthophosphate + Malonyl-CoA (R00742, EC 6.4.1.2). Catalysed by acetyl-CoA carboxylase, biotin carboxylase subunit: accC (FCN78_12140); acetyl-CoA carboxylase carboxyl transferase subunit alpha: accA (FCN78_03330); acetyl-CoA carboxylase carboxyl transferase subunit beta: FCN78_09505; acetyl-CoA carboxylase biotin carboxyl carrier protein: FCN78_12135.
- Acetaldehyde <=> Acetate. Acetaldehyde + NAD+ + H2O <=> Acetate + NADH + H+ (R00710, EC 1.2.1.3). Catalysed by aldehyde dehydrogenase (NAD+): FCN78_06130.
- Acetate <=> Acetyl-CoA. ATP + Acetate + CoA <=> AMP + Diphosphate + Acetyl-CoA (R00235, EC 6.2.1.1). Catalysed by acetyl-CoA synthetase: acs (FCN78_12125).
- Propanoyl-CoA + Acetyl-CoA <=> 2-Methylacetoacetyl-CoA. Propanoyl-CoA + Acetyl-CoA <=> CoA + 2-Methylacetoacetyl-CoA (R00927, EC 2.3.1.16). Catalysed by acetyl-CoA acyltransferase: fadA, fadI.
- Acetaldehyde <=> Acetate. Acetaldehyde + NADP+ + H2O <=> Acetate + NADPH + H+ (R00711, EC 1.2.1.-). Catalysed by aldehyde dehydrogenase: FCN78_11645.
- Malonyl-CoA <=> Dodecanoyl-[acyl-carrier protein]. Malonyl-CoA + Acetyl-CoA <=> Dodecanoyl-[acyl-carrier protein] (R11671). Catalysed by 3-oxoacyl-[acyl-carrier protein] reductase: fabG (FCN78_08240), FCN78_14600; enoyl-[acyl-carrier protein] reductase I: fabI (FCN78_14625); [acyl-carrier-protein] S-malonyltransferase: fabD.
- L-Aspartate <=> Oxaloacetate. L-Aspartate + 2-Oxoglutarate <=> Oxaloacetate + L-Glutamate (R00355, EC 2.6.1.1). Catalysed by aspartate aminotransferase: FCN78_13280.
- Oxaloacetate <=> Phosphoenolpyruvate. ATP + Oxaloacetate <=> ADP + Phosphoenolpyruvate + CO2 (R00341, EC 4.1.1.49). Catalysed by phosphoenolpyruvate carboxykinase (ATP): pckA (FCN78_12495).
- Pyruvate <=> Phosphoenolpyruvate. ATP + Pyruvate <=> ADP + Phosphoenolpyruvate (R00200, EC 2.7.1.40). Catalysed by pyruvate kinase: pyk (FCN78_05155), pykF (FCN78_11285).
- Pyruvate <=> Acetyl-CoA. Pyruvate + CoA + NAD+ <=> Acetyl-CoA + CO2 + NADH + H+ (R00209, EC 1.2.1.104). Catalysed by pyruvate dehydrogenase E1 component: aceE (FCN78_02225); dihydrolipoyl dehydrogenase: FCN78_01205, lpdA; pyruvate dehydrogenase E2 component (dihydrolipoyllysine-residue acetyltransferase): aceF (FCN78_02230).
- 4-Coumarate <=> 4-Hydroxystyrene. 4-Coumarate <=> 4-Hydroxystyrene + CO2 (R02952, EC 4.1.1.102). Catalysed by flavin prenyltransferase: FCN78_11495.
- Sinapyl alcohol <=> Syringyl lignin (R03919, EC 1.11.1.21). Catalysed by catalase-peroxidase: katG (FCN78_05570).
- L-Tyrosine <=> 3-(4-Hydroxyphenyl)pyruvate. L-Tyrosine + 2-Oxoglutarate <=> 3-(4-Hydroxyphenyl)pyruvate + L-Glutamate (R00734, EC 2.6.1.1, 2.6.1.57, 2.6.1.9). Catalysed by aspartate aminotransferase: FCN78_13280; histidinol-phosphate aminotransferase: FCN78_08945; aromatic-amino-acid transaminase: FCN78_07590.
- Coniferyl alcohol <=> Guaiacyl lignin (R02596, EC 1.11.1.21). Catalysed by catalase-peroxidase: katG.
- 4-Coumaryl alcohol <=> p-Hydroxyphenyl lignin (R04007, EC 1.11.1.21). Catalysed by catalase-peroxidase: katG.
- Dimethylallyl diphosphate <=> tRNA containing 6-isopentenyladenosine. Dimethylallyl diphosphate + tRNA adenine <=> Diphosphate + tRNA containing 6-isopentenyladenosine (R01122, EC 2.5.1.75). Catalysed by tRNA dimethylallyltransferase: miaA (FCN78_11790).
- Dimethylallyl diphosphate <=> 1-Hydroxy-2-methyl-2-butenyl 4-diphosphate. Dimethylallyl diphosphate + 2 Oxidized ferredoxin + H2O <=> 1-Hydroxy-2-methyl-2-butenyl 4-diphosphate + 2 Reduced ferredoxin + 2 H+ (R08210, EC 1.17.7.4). Catalysed by 4-hydroxy-3-methylbut-2-en-1-yl diphosphate reductase: ispH.
- Menaquinone <=> Menaquinol. Menaquinone + H+ + NADH <=> Menaquinol + NAD+ (R02964, EC 1.6.5.2). Catalysed by NAD(P)H dehydrogenase (quinone): wrbA (FCN78_03730).
- Phylloquinol <=> Phylloquinone. Phylloquinone + NADH + H+ <=> Phylloquinol + NAD+ (R03816, EC 1.6.5.2). Catalysed by NAD(P)H dehydrogenase (quinone): wrbA.
- (S)-2-Acetolactate <=> (R)-Acetoin. (S)-2-Acetolactate <=> (R)-Acetoin + CO2 (R02948, EC 4.1.1.5). Catalysed by acetolactate decarboxylase: budA (FCN78_05595).
- Diacetyl <=> (S)-Acetoin. Diacetyl + NADH + H+ <=> (S)-Acetoin + NAD+ (R09078, EC 1.1.1.304). Catalysed by meso-butanediol dehydrogenase / (S,S)-butanediol dehydrogenase / diacetyl reductase: FCN78_05585.
- L-Valine <=> 3-Methyl-2-oxobutanoic acid. L-Valine + Pyruvate <=> 3-Methyl-2-oxobutanoic acid + L-Alanine (R01215, EC 2.6.1.66). Catalysed by valine--pyruvate aminotransferase: FCN78_00035; alanine-synthesizing transaminase: FCN78_09395.
- L-Histidine <=> Histamine. L-Histidine <=> Histamine + CO2 (R01167, EC 4.1.1.22). Catalysed by histidine decarboxylase: FCN78_07785.
- 2-Oxoglutarate <=> Succinyl-CoA. 2-Oxoglutarate + CoA + NAD+ <=> Succinyl-CoA + CO2 + NADH + H+ (R08549, EC 1.2.1.105). Catalysed by 2-oxoglutarate dehydrogenase E1 component: sucA (FCN78_04720); dihydrolipoyl dehydrogenase: FCN78_01205, lpdA; 2-oxoglutarate dehydrogenase E2 component (dihydrolipoamide succinyltransferase): odhB (FCN78_04725).
- L-Glutamate <=> 2-Oxoglutarate. 2 L-Glutamate + NADP+ <=> L-Glutamine + 2-Oxoglutarate + NADPH + H+ (R00114, EC 1.4.1.13). Catalysed by glutamate synthase (NADPH) large chain: gltB (FCN78_02535); glutamate synthase (NADPH) small chain: FCN78_02530.
- L-Glutamate <=> L-Glutamyl 5-phosphate. ATP + L-Glutamate <=> ADP + L-Glutamyl 5-phosphate (R00239, EC 2.7.2.11). Catalysed by glutamate 5-kinase: proB (FCN78_03650).
- L-Glutamate <=> N-Acetyl-L-glutamate. Acetyl-CoA + L-Glutamate <=> CoA + N-Acetyl-L-glutamate (R00259, EC 2.3.1.1). Catalysed by argininosuccinate lyase / amino-acid N-acetyltransferase: argH; amino-acid N-acetyltransferase: FCN78_03065.
- N-Acetyl-L-glutamate <=> N-Acetyl-L-glutamate 5-phosphate. ATP + N-Acetyl-L-glutamate <=> ADP + N-Acetyl-L-glutamate 5-phosphate (R02649, EC 2.7.2.8). Catalysed by acetylglutamate kinase: argB (FCN78_01180).
- L-Glutamate + L-Aspartate 4-semialdehyde <=> 2-Oxoglutarate + L-2,4-Diaminobutanoate (R06977, EC 2.6.1.76). Catalysed by diaminobutyrate-2-oxoglutarate transaminase: ectB (FCN78_15330).
- Links L-2,4-Diaminobutanoate and 1,3-Diaminopropane. L-2,4-Diaminobutanoate <=> 1,3-Diaminopropane + CO2 (R07650, EC 4.1.1.86). Catalysed by L-2,4-diaminobutyrate decarboxylase: FCN78_15685.
- Uroporphyrinogen I <=> Coproporphyrinogen I. Uroporphyrinogen I <=> Coproporphyrinogen I + 4 CO2 (R04972, EC 4.1.1.37). Catalysed by uroporphyrinogen decarboxylase: hemE.
- Heme <=> Heme O. Heme + H2O + trans,trans-Farnesyl diphosphate <=> Heme O + Diphosphate (R07411, EC 2.5.1.141). Catalysed by heme o synthase: FCN78_00520.
- Heme O <=> Heme A. Heme O + H2O + 2 Acceptor <=> Heme A + 2 Reduced acceptor (R07412, EC 1.17.99.9). Catalysed by heme a synthase: FCN78_00515.
- Heme <=> Biliverdin-IX-delta. Heme + 3 Reduced acceptor + 3 Oxygen <=> Biliverdin-IX-delta + CO + Fe2+ + 3 Acceptor + 3 H2O (R11816, EC 1.14.99.58). Catalysed by heme oxygenase (biliverdin-IX-beta and delta-forming): hutZ (FCN78_06210).
- 3-Phospho-D-glycerate <=> 3-Phospho-D-glyceroyl phosphate. ATP + 3-Phospho-D-glycerate <=> ADP + 3-Phospho-D-glyceroyl phosphate (R01512, EC 2.7.2.3). Catalysed by phosphoglycerate kinase: FCN78_10985.
- 3-Phospho-D-glycerate <=> 3-Phosphonooxypyruvate. 3-Phospho-D-glycerate + NAD+ <=> 3-Phosphonooxypyruvate + NADH + H+ (R01513, EC 1.1.1.95). Catalysed by D-3-phosphoglycerate dehydrogenase / 2-oxoglutarate reductase: serA (FCN78_02615).
- L-Serine <=> Pyruvate. L-Serine <=> Pyruvate + Ammonia (R00220, EC 4.3.1.17, 4.3.1.19). Catalysed by L-serine dehydratase: FCN78_07375, FCN78_14260; threonine dehydratase: eutB (FCN78_10450), ilvA (FCN78_12945).
- L-Serine <=> O-Phospho-L-serine. O-Phospho-L-serine + H2O <=> L-Serine + Orthophosphate (R00582, EC 3.1.3.3). Catalysed by phosphoserine phosphatase: FCN78_10500.
- O-Phospho-L-serine <=> 3-Phosphonooxypyruvate. O-Phospho-L-serine + 2-Oxoglutarate <=> 3-Phosphonooxypyruvate + L-Glutamate (R04173, EC 2.6.1.52). Catalysed by phosphoserine aminotransferase: serC (FCN78_05050).
- L-Cystathionine <=> L-Cysteine. L-Cystathionine + H2O <=> L-Cysteine + Ammonia + 2-Oxobutanoate (R01001, EC 4.4.1.1). Catalysed by cystathionine gamma-lyase: FCN78_08375.
- L-Cystathionine <=> L-Homocysteine. L-Cystathionine + H2O <=> L-Homocysteine + Ammonia + Pyruvate (R01286, EC 4.4.1.13). Catalysed by cysteine-S-conjugate beta-lyase: metC (FCN78_15365).
- L-Homocysteine <=> L-Methionine. 5-Methyltetrahydrofolate + L-Homocysteine <=> Tetrahydrofolate + L-Methionine (R00946, EC 2.1.1.13). Catalysed by 5-methyltetrahydrofolate--homocysteine methyltransferase: metH (FCN78_01630).
- 2-(2'-Methylthio)ethylmalic acid <=> 3-(2'-Methylthio)ethylmalic acid (R08620, EC 4.2.1.170). Catalysed by 3-isopropylmalate/(R)-2-methylmalate dehydratase large subunit: leuC.
- 2-Oxo-5-methylthiopentanoic acid <=> Homomethionine. 2-Oxo-5-methylthiopentanoic acid + L-Amino acid <=> Homomethionine + 2-Oxo acid (R08622, EC 2.6.1.-). Catalysed by branched-chain amino acid aminotransferase: ilvE.
- L-Homocysteine <=> L-Methionine. 5-Methyltetrahydropteroyltri-L-glutamate + L-Homocysteine <=> Tetrahydropteroyltri-L-glutamate + L-Methionine (R04405, EC 2.1.1.14). Catalysed by 5-methyltetrahydropteroyltriglutamate--homocysteine methyltransferase: metE (FCN78_10610).
- D-Glycerate <=> 2-Phospho-D-glycerate. D-Glycerate + ATP <=> 2-Phospho-D-glycerate + ADP (R08572, EC 2.7.1.165). Catalysed by glycerate 2-kinase: FCN78_02255.
- 2-Phospho-D-glycerate <=> Phosphoenolpyruvate. 2-Phospho-D-glycerate <=> Phosphoenolpyruvate + H2O (R00658, EC 4.2.1.11). Catalysed by enolase 1/2/3: FCN78_02785.
- 2-Phospho-D-glycerate <=> 3-Phospho-D-glycerate (R01518, EC 5.4.2.12). Catalysed by 2,3-bisphosphoglycerate-independent phosphoglycerate mutase: gpmM (FCN78_01005).
- Ammonia <=> Carbamoyl phosphate. ATP + Ammonia + HCO3- <=> ADP + Carbamoyl phosphate + H2O (R00150, EC 2.7.2.2). Catalysed by carbamate kinase: arcC (FCN78_11155).
- Ammonia <=> L-Glutamine. L-Glutamine + H2O <=> L-Glutamate + Ammonia (R00256, EC 3.5.1.2, 6.3.5.5). Catalysed by glutaminase: glsB (FCN78_02485); carbamoyl-phosphate synthase large subunit: carB; carbamoyl-phosphate synthase small subunit: carA.
- L-Proline <=> (S)-1-Pyrroline-5-carboxylate. L-Proline + NAD+ <=> (S)-1-Pyrroline-5-carboxylate + NADH + H+ (R01248, EC 1.5.1.2). Catalysed by pyrroline-5-carboxylate reductase: FCN78_11045.
